# Phenylalanine metabolism - Acinetobacter baumannii BJAB0715
KEGG pathway abab00360
Organism: Acinetobacter baumannii BJAB0715 (Prokaryotes > Bacteria > other Gammaproteobacteria > Acinetobacter)
Projected from a reference pathway through KEGG orthologs, so not all of it need apply to this organism.
Class: Metabolism > Amino acid metabolism

Phenylacetate degradation, phenylaxetate => acetyl-CoA/succinyl-CoA (module M00878, partly present)
(1) Phenylacetic acid => Phenylacetyl-CoA. ATP + Phenylacetic acid + CoA <=> AMP + Diphosphate + Phenylacetyl-CoA (R02539, EC 6.2.1.30). Catalysed by phenylacetate-CoA ligase: BJAB0715_01528.
(2) Phenylacetyl-CoA => 2-(1,2-Epoxy-1,2-dihydrophenyl)acetyl-CoA. Phenylacetyl-CoA + Oxygen + NADPH + H+ <=> 2-(1,2-Epoxy-1,2-dihydrophenyl)acetyl-CoA + H2O + NADP+ (R09838, EC 1.14.13.149). Catalysed by ring-1,2-phenylacetyl-CoA epoxidase subunit PaaA: BJAB0715_01519; ring-1,2-phenylacetyl-CoA epoxidase subunit PaaB: BJAB0715_01520; ring-1,2-phenylacetyl-CoA epoxidase subunit PaaC: BJAB0715_01521; ring-1,2-phenylacetyl-CoA epoxidase subunit PaaD: BJAB0715_01522; ring-1,2-phenylacetyl-CoA epoxidase subunit PaaE: BJAB0715_01523.
(3) 2-(1,2-Epoxy-1,2-dihydrophenyl)acetyl-CoA <=> 2-Oxepin-2(3H)-ylideneacetyl-CoA (R09837, EC 5.3.3.18). Catalysed by 2-(1,2-epoxy-1,2-dihydrophenyl)acetyl-CoA isomerase: BJAB0715_01525.
(4) 2-Oxepin-2(3H)-ylideneacetyl-CoA => 3-Oxo-5,6-dehydrosuberyl-CoA semialdehyde. 2-Oxepin-2(3H)-ylideneacetyl-CoA + H2O <=> 3-Oxo-5,6-dehydrosuberyl-CoA semialdehyde (R09836, EC 3.3.2.12). Catalysed by oxepin-CoA hydrolase / 3-oxo-5,6-dehydrosuberyl-CoA semialdehyde dehydrogenase: BJAB0715_01518.
(5) 3-Oxo-5,6-dehydrosuberyl-CoA semialdehyde => 3-Oxo-5,6-dehydrosuberyl-CoA. 3-Oxo-5,6-dehydrosuberyl-CoA semialdehyde + NADP+ + H2O <=> 3-Oxo-5,6-dehydrosuberyl-CoA + NADPH + H+ (R09820, EC 1.2.1.91). Catalysed by oxepin-CoA hydrolase / 3-oxo-5,6-dehydrosuberyl-CoA semialdehyde dehydrogenase: BJAB0715_01518.
(6) 3-Oxo-5,6-dehydrosuberyl-CoA => 5-Carboxy-2-pentenoyl-CoA. 3-Oxo-5,6-dehydrosuberyl-CoA + CoA <=> 5-Carboxy-2-pentenoyl-CoA + Acetyl-CoA (R09839, EC 2.3.1.223). Catalysed by 2-(1,2-epoxy-1,2-dihydrophenyl)acetyl-CoA isomerase: BJAB0715_01525.
(7) 5-Carboxy-2-pentenoyl-CoA => (3S)-3-Hydroxyadipyl-CoA. 5-Carboxy-2-pentenoyl-CoA + H2O <=> (3S)-3-Hydroxyadipyl-CoA (R06942, EC 4.2.1.17). Catalysed by enoyl-CoA hydratase: BJAB0715_00154, BJAB0715_01524, BJAB0715_01576.
(8) (3S)-3-Hydroxyadipyl-CoA => 3-Oxoadipyl-CoA. (3S)-3-Hydroxyadipyl-CoA + NAD+ <=> 3-Oxoadipyl-CoA + NADH + H+ (R06941, EC 1.1.1.157). Catalysed by 3-hydroxybutyryl-CoA dehydrogenase: BJAB0715_01526, BJAB0715_01574.
(9) 3-Oxoadipyl-CoA => Succinyl-CoA. Reaction R00829. No gene is listed for this step.

Further reactions
  trans-Cinnamate => cis-3-(3-Carboxyethenyl)-3,5-cyclohexadiene-1,2-diol. trans-Cinnamate + Oxygen + NADH + H+ <=> cis-3-(3-Carboxyethenyl)-3,5-cyclohexadiene-1,2-diol + NAD+ (R06783, EC 1.14.12.19). Catalysed by 3-phenylpropionate/trans-cinnamate dioxygenase ferredoxin reductase component: BJAB0715_01064.
  Phenylpropanoate => cis-3-(Carboxy-ethyl)-3,5-cyclo-hexadiene-1,2-diol. Phenylpropanoate + Oxygen + NADH + H+ <=> cis-3-(Carboxy-ethyl)-3,5-cyclo-hexadiene-1,2-diol + NAD+ (R06782, EC 1.14.12.19). Catalysed by 3-phenylpropionate/trans-cinnamate dioxygenase ferredoxin reductase component: BJAB0715_01064.
  Phenylacetyl-CoA => Phenylacetic acid. Phenylacetyl-CoA + H2O <=> Phenylacetic acid + CoA (R09840, EC 3.1.2.-). Catalysed by acyl-CoA thioesterase: BJAB0715_01531.
  Phenylpyruvate <=> L-Phenylalanine. L-Phenylalanine + 2-Oxoglutarate <=> Phenylpyruvate + L-Glutamate (R00694, EC 2.6.1.1, 2.6.1.57, 2.6.1.9). Catalysed by aspartate aminotransferase: BJAB0715_02913; histidinol-phosphate aminotransferase: BJAB0715_00676; aromatic-amino-acid transaminase: BJAB0715_00120.
  D-Phenylalanine => Phenylpyruvate. D-Phenylalanine + H2O + Quinone <=> Phenylpyruvate + Ammonia + Hydroquinone (R01374, EC 1.4.5.1). Catalysed by D-amino-acid dehydrogenase: BJAB0715_00144, BJAB0715_02258.
  Phenylpyruvate => 2-Hydroxyphenylacetate. Phenylpyruvate + Oxygen <=> 2-Hydroxyphenylacetate + CO2 (R01372, EC 1.13.11.27). Catalysed by 4-hydroxyphenylpyruvate dioxygenase: BJAB0715_03802.
  Phenylacetaldehyde <=> Phenylacetic acid. Phenylacetaldehyde + NAD+ + H2O <=> Phenylacetic acid + NADH + H+ (R02536, EC 1.2.1.39). Catalysed by phenylacetaldehyde dehydrogenase: BJAB0715_02110.
  2-Phenylacetamide => Phenylacetic acid. 2-Phenylacetamide + H2O <=> Phenylacetic acid + Ammonia (R02540, EC 3.5.1.4). Catalysed by amidase: BJAB0715_02122.
  L-Phenylalanine => 2-Phenylacetamide. L-Phenylalanine + Oxygen <=> 2-Phenylacetamide + CO2 (R00698, EC 1.11.1.21). Catalysed by catalase-peroxidase: BJAB0715_00446.
  Phenethylamine <=> Phenylacetaldehyde. Phenethylamine + Oxygen + H2O <=> Phenylacetaldehyde + Ammonia + Hydrogen peroxide (R02613, EC 1.4.3.21). Catalysed by primary-amine oxidase: BJAB0715_02112.
